Pathway: Fatty acid degradation - Rhodococcus sp. PAMC28705
KEGG pathway rhpm00071
Organism: Rhodococcus sp. PAMC28705 (Prokaryotes > Bacteria > Actinomycetota > Rhodococcus)
Genes are placed on KEGG's reference pathway by orthology. The organism may not use every step.
Only part of this genome's gene assignments is listed here.
Class: Metabolism > Lipid metabolism

[Reactions]
- 3-Oxohexanoyl-CoA <=> Butanoyl-CoA + Acetyl-CoA. Acetyl-CoA + Butanoyl-CoA <=> CoA + 3-Oxohexanoyl-CoA (R01177, EC 2.3.1.9). Catalysed by acetyl-CoA C-acetyltransferase: E5769_05845, E5769_18235.
- Acetoacetyl-CoA <=> Acetyl-CoA. 2 Acetyl-CoA <=> CoA + Acetoacetyl-CoA (R00238, EC 2.3.1.9). Catalysed by acetyl-CoA C-acetyltransferase: E5769_05845, E5769_18235.
